One subsystem of Path2Models BMID000000142636, a genome-scale metabolic model of Corynebacterium pseudotuberculosis 258: 7 reactions and 7 genes.
The model assigns no subsystems; reactions are grouped by the KEGG pathway of their KEGG reaction, so a group may be only a fragment of its pathway. Arrows are two-way because the pipeline did not curate directions.

1. Biotinyl-5'-AMP:apo-[carboxylase] ligase (AMP-forming), EC 6.3.4.10, 6.3.4.11, 6.3.4.15, 6.3.4.9
   H(+) + AMP + Holo-[carboxylase] ⇌ biotinyl-5'-AMP + Apo-[carboxylase]  (intracellular)
   Genes: Cp258_0499
   KEGG R05145

2. biotin:CoA ligase (AMP-forming), EC 6.2.1.11, 6.3.4.10, 6.3.4.11, 6.3.4.15, 6.3.4.9
   H(+) + ATP + biotin ⇌ diphosphate(3-) + biotinyl-5'-AMP  (intracellular)
   Genes: Cp258_0499
   KEGG R01074

3. dethiobiotin:sulfur sulfurtransferase, EC 2.8.1.6
   2 H(+) + dethiobiotin(1-) + 2 S-adenosyl-L-methionine + 2 e(-) + a sulfur acceptor ⇌ biotin + 2 5'-deoxyadenosine + 2 L-methionine zwitterion  (intracellular)
   Genes: Cp258_0071 or Cp258_0914
   KEGG R01078

4. 7,8-Diaminononanoate:carbon-dioxide cyclo-ligase, EC 6.3.3.3
   3 H(+) + dethiobiotin(1-) + ADP + phosphate ⇌ 7,8-diaminononanoate cation + CO(2) + ATP  (intracellular)
   Genes: Cp258_0988 or Cp258_0991
   KEGG R03182

5. 6-Carboxyhexanoyl-CoA:L-alanine C-carboxyhexanoyltransferase (decarboxylating), EC 2.3.1.47
   H(+) + L-alanine zwitterion + pimeloyl-CoA(5-) ⇌ 8-amino-7-oxononanoic acid zwitterion + CoA + CO(2)  (intracellular)
   Genes: Cp258_1199
   KEGG R03210

6. S-Adenosyl-L-methionine:8-amino-7-oxononanoate aminotransferase, EC 2.6.1.62
   8-amino-7-oxononanoic acid zwitterion + S-adenosyl-L-methionine ⇌ 7,8-diaminononanoate cation + S-adenosyl-4-methylthio-2-oxobutanoate  (intracellular)
   Genes: Cp258_0990
   KEGG R03231

7. RXN-11484.c, EC 2.3.1.47
   8-amino-7-oxononanoic acid zwitterion + CO(2) + holo-[acyl-carrier protein] ⇌ Pimelyl-[acyl-carrier protein] + L-alanine zwitterion  (intracellular)
   Genes: Cp258_1199
   KEGG R10124

Subsystem: Biotin metabolism